A KEGG organism pathway
Organism: Thermus thermophilus HB8 (Prokaryotes > Bacteria > Deinococcota > Thermus)
Projected from a reference pathway through KEGG orthologs, so not all of it need apply to this organism.

Reaction sequence 1
1. Acetyl-[acyl-carrier protein] + Malonyl-[acyl-carrier protein] => Acetoacetyl-[acp]. Acetyl-[acyl-carrier protein] + Malonyl-[acyl-carrier protein] <=> Acetoacetyl-[acp] + CO2 + Acyl-carrier protein (R04355, EC 2.3.1.179). Catalysed by 3-oxoacyl-[acyl-carrier-protein] synthase II: TTHA0413.
2. Acetoacetyl-[acp] <=> (3R)-3-Hydroxybutanoyl-[acyl-carrier protein]. (3R)-3-Hydroxybutanoyl-[acyl-carrier protein] + NADP+ <=> Acetoacetyl-[acp] + NADPH + H+ (R04533, EC 1.1.1.100). Catalysed by 3-oxoacyl-[acyl-carrier protein] reductase: TTHB020, TTHA0750, TTHA0415, TTHA0461.
3. (3R)-3-Hydroxybutanoyl-[acyl-carrier protein] <=> But-2-enoyl-[acyl-carrier protein]. (3R)-3-Hydroxybutanoyl-[acyl-carrier protein] <=> But-2-enoyl-[acyl-carrier protein] + H2O (R04428, EC 4.2.1.59). Catalysed by 3-hydroxyacyl-[acyl-carrier-protein] dehydratase: TTHA1815.
4. But-2-enoyl-[acyl-carrier protein] <=> Butyryl-[acp]. Butyryl-[acp] + NAD+ <=> But-2-enoyl-[acyl-carrier protein] + NADH + H+ (R04429, EC 1.3.1.9). Catalysed by enoyl-[acyl-carrier protein] reductase I: TTHA0304. Alternatively: Butyryl-[acp] + NADP+ <=> But-2-enoyl-[acyl-carrier protein] + NADPH + H+ (R04430, EC 1.3.1.10). Catalysed by enoyl-[acyl-carrier protein] reductase I: TTHA0304.
5. Butyryl-[acp] + Malonyl-[acyl-carrier protein] => 3-Oxohexanoyl-[acp]. Butyryl-[acp] + Malonyl-[acyl-carrier protein] <=> 3-Oxohexanoyl-[acp] + CO2 + Acyl-carrier protein (R04952, EC 2.3.1.179). Catalysed by 3-oxoacyl-[acyl-carrier-protein] synthase II: TTHA0413.
6. 3-Oxohexanoyl-[acp] <=> (3R)-3-Hydroxyhexanoyl-[acyl-carrier protein]. (3R)-3-Hydroxyhexanoyl-[acyl-carrier protein] + NADP+ <=> 3-Oxohexanoyl-[acp] + NADPH + H+ (R04953, EC 1.1.1.100). Catalysed by 3-oxoacyl-[acyl-carrier protein] reductase: TTHB020, TTHA0750, TTHA0415, TTHA0461.
7. (3R)-3-Hydroxyhexanoyl-[acyl-carrier protein] <=> trans-Hex-2-enoyl-[acp]. (3R)-3-Hydroxyhexanoyl-[acyl-carrier protein] <=> trans-Hex-2-enoyl-[acp] + H2O (R04954, EC 4.2.1.59). Catalysed by 3-hydroxyacyl-[acyl-carrier-protein] dehydratase: TTHA1815.
8. trans-Hex-2-enoyl-[acp] <=> Hexanoyl-[acp]. Hexanoyl-[acp] + NAD+ <=> trans-Hex-2-enoyl-[acp] + NADH + H+ (R04955, EC 1.3.1.9). Catalysed by enoyl-[acyl-carrier protein] reductase I: TTHA0304. Alternatively: Hexanoyl-[acp] + NADP+ <=> trans-Hex-2-enoyl-[acp] + NADPH + H+ (R04956, EC 1.3.1.10). Catalysed by enoyl-[acyl-carrier protein] reductase I: TTHA0304.
9. Hexanoyl-[acp] + Malonyl-[acyl-carrier protein] => 3-Oxooctanoyl-[acp]. Hexanoyl-[acp] + Malonyl-[acyl-carrier protein] <=> 3-Oxooctanoyl-[acp] + CO2 + Acyl-carrier protein (R04957, EC 2.3.1.179). Catalysed by 3-oxoacyl-[acyl-carrier-protein] synthase II: TTHA0413.
10. 3-Oxooctanoyl-[acp] <=> (3R)-3-Hydroxyoctanoyl-[acyl-carrier protein]. (3R)-3-Hydroxyoctanoyl-[acyl-carrier protein] + NADP+ <=> 3-Oxooctanoyl-[acp] + NADPH + H+ (R04536, EC 1.1.1.100). Catalysed by 3-oxoacyl-[acyl-carrier protein] reductase: TTHB020, TTHA0750, TTHA0415, TTHA0461.
11. (3R)-3-Hydroxyoctanoyl-[acyl-carrier protein] <=> trans-Oct-2-enoyl-[acp]. (3R)-3-Hydroxyoctanoyl-[acyl-carrier protein] <=> trans-Oct-2-enoyl-[acp] + H2O (R04537, EC 4.2.1.59). Catalysed by 3-hydroxyacyl-[acyl-carrier-protein] dehydratase: TTHA1815.
12. trans-Oct-2-enoyl-[acp] <=> Octanoyl-[acp]. Octanoyl-[acp] + NAD+ <=> trans-Oct-2-enoyl-[acp] + NADH + H+ (R04958, EC 1.3.1.9). Catalysed by enoyl-[acyl-carrier protein] reductase I: TTHA0304. Alternatively: Octanoyl-[acp] + NADP+ <=> trans-Oct-2-enoyl-[acp] + NADPH + H+ (R04959, EC 1.3.1.10). Catalysed by enoyl-[acyl-carrier protein] reductase I: TTHA0304.
13. Octanoyl-[acp] + Malonyl-[acyl-carrier protein] => 3-Oxodecanoyl-[acp]. Octanoyl-[acp] + Malonyl-[acyl-carrier protein] <=> 3-Oxodecanoyl-[acp] + CO2 + Acyl-carrier protein (R04960, EC 2.3.1.179). Catalysed by 3-oxoacyl-[acyl-carrier-protein] synthase II: TTHA0413.
14. 3-Oxodecanoyl-[acp] <=> (3R)-3-Hydroxydecanoyl-[acyl-carrier protein]. (3R)-3-Hydroxydecanoyl-[acyl-carrier protein] + NADP+ <=> 3-Oxodecanoyl-[acp] + NADPH (R04534, EC 1.1.1.100). Catalysed by 3-oxoacyl-[acyl-carrier protein] reductase: TTHB020, TTHA0750, TTHA0415, TTHA0461.
15. (3R)-3-Hydroxydecanoyl-[acyl-carrier protein] <=> trans-Dec-2-enoyl-[acp]. (3R)-3-Hydroxydecanoyl-[acyl-carrier protein] <=> trans-Dec-2-enoyl-[acp] + H2O (R04535, EC 4.2.1.59). Catalysed by 3-hydroxyacyl-[acyl-carrier-protein] dehydratase: TTHA1815.
16. trans-Dec-2-enoyl-[acp] <=> Decanoyl-[acp]. Decanoyl-[acp] + NAD+ <=> trans-Dec-2-enoyl-[acp] + NADH + H+ (R04961, EC 1.3.1.9). Catalysed by enoyl-[acyl-carrier protein] reductase I: TTHA0304. Alternatively: Decanoyl-[acp] + NADP+ <=> trans-Dec-2-enoyl-[acp] + NADPH + H+ (R04962, EC 1.3.1.10). Catalysed by enoyl-[acyl-carrier protein] reductase I: TTHA0304.
17. Decanoyl-[acp] + Malonyl-[acyl-carrier protein] => 3-Oxododecanoyl-[acp]. Decanoyl-[acp] + Malonyl-[acyl-carrier protein] <=> 3-Oxododecanoyl-[acp] + CO2 + Acyl-carrier protein (R04963, EC 2.3.1.179). Catalysed by 3-oxoacyl-[acyl-carrier-protein] synthase II: TTHA0413.
18. 3-Oxododecanoyl-[acp] <=> (3R)-3-Hydroxydodecanoyl-[acyl-carrier protein]. (3R)-3-Hydroxydodecanoyl-[acyl-carrier protein] + NADP+ <=> 3-Oxododecanoyl-[acp] + NADPH + H+ (R04964, EC 1.1.1.100). Catalysed by 3-oxoacyl-[acyl-carrier protein] reductase: TTHB020, TTHA0750, TTHA0415, TTHA0461.
19. (3R)-3-Hydroxydodecanoyl-[acyl-carrier protein] <=> trans-Dodec-2-enoyl-[acp]. (3R)-3-Hydroxydodecanoyl-[acyl-carrier protein] <=> trans-Dodec-2-enoyl-[acp] + H2O (R04965, EC 4.2.1.59). Catalysed by 3-hydroxyacyl-[acyl-carrier-protein] dehydratase: TTHA1815.
20. trans-Dodec-2-enoyl-[acp] <=> Dodecanoyl-[acyl-carrier protein]. Dodecanoyl-[acyl-carrier protein] + NAD+ <=> trans-Dodec-2-enoyl-[acp] + NADH + H+ (R04724, EC 1.3.1.9). Catalysed by enoyl-[acyl-carrier protein] reductase I: TTHA0304. Alternatively: Dodecanoyl-[acyl-carrier protein] + NADP+ <=> trans-Dodec-2-enoyl-[acp] + NADPH + H+ (R04725, EC 1.3.1.10). Catalysed by enoyl-[acyl-carrier protein] reductase I: TTHA0304.
21. Dodecanoyl-[acyl-carrier protein] + Malonyl-[acyl-carrier protein] => 3-Oxotetradecanoyl-[acp]. Dodecanoyl-[acyl-carrier protein] + Malonyl-[acyl-carrier protein] <=> 3-Oxotetradecanoyl-[acp] + CO2 + Acyl-carrier protein (R04726, EC 2.3.1.179). Catalysed by 3-oxoacyl-[acyl-carrier-protein] synthase II: TTHA0413.
22. 3-Oxotetradecanoyl-[acp] <=> (3R)-3-Hydroxytetradecanoyl-[acyl-carrier protein]. (3R)-3-Hydroxytetradecanoyl-[acyl-carrier protein] + NADP+ <=> 3-Oxotetradecanoyl-[acp] + NADPH + H+ (R04566, EC 1.1.1.100). Catalysed by 3-oxoacyl-[acyl-carrier protein] reductase: TTHB020, TTHA0750, TTHA0415, TTHA0461.
23. (3R)-3-Hydroxytetradecanoyl-[acyl-carrier protein] <=> trans-Tetradec-2-enoyl-[acp]. (3R)-3-Hydroxytetradecanoyl-[acyl-carrier protein] <=> trans-Tetradec-2-enoyl-[acp] + H2O (R04568, EC 4.2.1.59). Catalysed by 3-hydroxyacyl-[acyl-carrier-protein] dehydratase: TTHA1815.
24. trans-Tetradec-2-enoyl-[acp] <=> Tetradecanoyl-[acp]. Tetradecanoyl-[acp] + NAD+ <=> trans-Tetradec-2-enoyl-[acp] + NADH + H+ (R04966, EC 1.3.1.9). Catalysed by enoyl-[acyl-carrier protein] reductase I: TTHA0304. Alternatively: Tetradecanoyl-[acp] + NADP+ <=> trans-Tetradec-2-enoyl-[acp] + NADPH + H+ (R04967, EC 1.3.1.10). Catalysed by enoyl-[acyl-carrier protein] reductase I: TTHA0304.
25. Tetradecanoyl-[acp] + Malonyl-[acyl-carrier protein] => 3-Oxohexadecanoyl-[acp]. Tetradecanoyl-[acp] + Malonyl-[acyl-carrier protein] <=> 3-Oxohexadecanoyl-[acp] + CO2 + Acyl-carrier protein (R04968, EC 2.3.1.179). Catalysed by 3-oxoacyl-[acyl-carrier-protein] synthase II: TTHA0413.
26. 3-Oxohexadecanoyl-[acp] <=> (3R)-3-Hydroxypalmitoyl-[acyl-carrier protein]. (3R)-3-Hydroxypalmitoyl-[acyl-carrier protein] + NADP+ <=> 3-Oxohexadecanoyl-[acp] + NADPH + H+ (R04543, EC 1.1.1.100). Catalysed by 3-oxoacyl-[acyl-carrier protein] reductase: TTHB020, TTHA0750, TTHA0415, TTHA0461.
27. (3R)-3-Hydroxypalmitoyl-[acyl-carrier protein] <=> trans-Hexadec-2-enoyl-[acp]. (3R)-3-Hydroxypalmitoyl-[acyl-carrier protein] <=> trans-Hexadec-2-enoyl-[acp] + H2O (R04544, EC 4.2.1.59). Catalysed by 3-hydroxyacyl-[acyl-carrier-protein] dehydratase: TTHA1815.
28. trans-Hexadec-2-enoyl-[acp] <=> Hexadecanoyl-[acp]. Hexadecanoyl-[acp] + NAD+ <=> trans-Hexadec-2-enoyl-[acp] + NADH + H+ (R04969, EC 1.3.1.9). Catalysed by enoyl-[acyl-carrier protein] reductase I: TTHA0304. Alternatively: Hexadecanoyl-[acp] + NADP+ <=> trans-Hexadec-2-enoyl-[acp] + NADPH + H+ (R04970, EC 1.3.1.10). Catalysed by enoyl-[acyl-carrier protein] reductase I: TTHA0304.

Reaction sequence 2 (genes listed for only part of it)
1. Acetyl-CoA <=> Malonyl-CoA. ATP + Acetyl-CoA + HCO3- <=> ADP + Orthophosphate + Malonyl-CoA (R00742, EC 6.4.1.2). Catalysed by acetyl-CoA carboxylase, biotin carboxylase subunit: TTHA1123; acetyl-CoA carboxylase carboxyl transferase subunit alpha: TTHA1767; acetyl-CoA carboxylase carboxyl transferase subunit beta: TTHA1768; acetyl-CoA carboxylase biotin carboxyl carrier protein: TTHA1124.
2. Malonyl-CoA => Malonyl-[acyl-carrier protein]. Malonyl-CoA + Acyl-carrier protein <=> CoA + Malonyl-[acyl-carrier protein] (R01626, EC 2.3.1.39). Catalysed by [acyl-carrier-protein] S-malonyltransferase: TTHA0416.
3. From the substrate of step 1: Acetyl-CoA => Acetyl-[acyl-carrier protein]. Reaction R01624. No gene is listed for this step.
4. Acetyl-[acyl-carrier protein] + Malonyl-[acyl-carrier protein] => Acetoacetyl-[acp]. Reaction R04355 (TTHA0413), as in step 1 of reaction sequence 1.
Alternative to steps 3-4: Acetyl-CoA + Malonyl-[acyl-carrier protein] => Acetoacetyl-[acp]. Acetyl-CoA + Malonyl-[acyl-carrier protein] <=> Acetoacetyl-[acp] + CoA + CO2 (R10707, EC 2.3.1.180). Catalysed by 3-oxoacyl-[acyl-carrier-protein] synthase III: TTHA0417.

Further reactions
Hexadecanoic acid => Palmitoyl-CoA. ATP + Hexadecanoic acid + CoA <=> AMP + Palmitoyl-CoA + Diphosphate (R01280, EC 6.2.1.3). Catalysed by long-chain-fatty-acid---CoA ligase: TTHA1463, TTHA1430, TTHA0448, TTHA0586.
Acyl-[acyl-carrier protein] + Malonyl-[acyl-carrier protein] => 3-Oxoacyl-[acyl-carrier protein]. Acyl-[acyl-carrier protein] + Malonyl-[acyl-carrier protein] <=> 3-Oxoacyl-[acyl-carrier protein] + CO2 + Acyl-carrier protein (R02768, EC 2.3.1.179). Catalysed by 3-oxoacyl-[acyl-carrier-protein] synthase II: TTHA0413.
3-Oxoacyl-[acyl-carrier protein] <=> (3R)-3-Hydroxyacyl-[acyl-carrier protein]. (3R)-3-Hydroxyacyl-[acyl-carrier protein] + NADP+ <=> 3-Oxoacyl-[acyl-carrier protein] + NADPH + H+ (R02767, EC 1.1.1.100). Catalysed by 3-oxoacyl-[acyl-carrier protein] reductase: TTHB020, TTHA0750, TTHA0415, TTHA0461.
(3R)-3-Hydroxyacyl-[acyl-carrier protein] <=> trans-2,3-Dehydroacyl-[acyl-carrier protein]. (3R)-3-Hydroxyacyl-[acyl-carrier protein] <=> trans-2,3-Dehydroacyl-[acyl-carrier protein] + H2O (R10208, EC 4.2.1.59). Catalysed by 3-hydroxyacyl-[acyl-carrier-protein] dehydratase: TTHA1815.
trans-2,3-Dehydroacyl-[acyl-carrier protein] <=> Acyl-[acyl-carrier protein]. Acyl-[acyl-carrier protein] + NAD+ <=> trans-2,3-Dehydroacyl-[acyl-carrier protein] + NADH + H+ (R01403, EC 1.3.1.9). Catalysed by enoyl-[acyl-carrier protein] reductase I: TTHA0304.
trans-2,3-Dehydroacyl-[acyl-carrier protein] <=> Acyl-[acyl-carrier protein]. Acyl-[acyl-carrier protein] + NADP+ <=> trans-2,3-Dehydroacyl-[acyl-carrier protein] + NADPH + H+ (R01404, EC 1.3.1.10). Catalysed by enoyl-[acyl-carrier protein] reductase I: TTHA0304.
Hexadecanoyl-[acp] + Malonyl-[acyl-carrier protein] => 3-Oxostearoyl-[acp]. Hexadecanoyl-[acp] + Malonyl-[acyl-carrier protein] <=> 3-Oxostearoyl-[acp] + Acyl-carrier protein + CO2 (R07762, EC 2.3.1.179). Catalysed by 3-oxoacyl-[acyl-carrier-protein] synthase II: TTHA0413.
3-Oxostearoyl-[acp] <=> (3R)-3-Hydroxyoctadecanoyl-[acyl-carrier protein]. 3-Oxostearoyl-[acp] + NADPH + H+ <=> (3R)-3-Hydroxyoctadecanoyl-[acyl-carrier protein] + NADP+ (R07763, EC 1.1.1.100). Catalysed by 3-oxoacyl-[acyl-carrier protein] reductase: TTHB020, TTHA0750, TTHA0415, TTHA0461.
(3R)-3-Hydroxyoctadecanoyl-[acyl-carrier protein] <=> (2E)-Octadecenoyl-[acp]. (3R)-3-Hydroxyoctadecanoyl-[acyl-carrier protein] <=> (2E)-Octadecenoyl-[acp] + H2O (R07764, EC 2.3.1.-, 4.2.1.-). Catalysed by 3-hydroxyacyl-[acyl-carrier-protein] dehydratase: TTHA1815.
(2E)-Octadecenoyl-[acp] <=> Octadecanoyl-[acyl-carrier protein]. (2E)-Octadecenoyl-[acp] + NADH + H+ <=> Octadecanoyl-[acyl-carrier protein] + NAD+ (R07765, EC 1.3.1.9). Catalysed by enoyl-[acyl-carrier protein] reductase I: TTHA0304.
Long-chain fatty acid => Long-chain acyl-CoA. ATP + Long-chain fatty acid + CoA <=> AMP + Diphosphate + Long-chain acyl-CoA (R00390, EC 6.2.1.3). Catalysed by long-chain-fatty-acid---CoA ligase: TTHA1463, TTHA1430, TTHA0448, TTHA0586.

Other genes on the map
TTHA0414: acyl carrier protein [K02078]

The pathway described above: Fatty acid biosynthesis - Thermus thermophilus HB8
KEGG pathway ttj00061
Class: Metabolism > Lipid metabolism

Modules complete in this genome
beta-Oxidation, acyl-CoA synthesis (M00086)
Fatty acid biosynthesis, initiation (M00082)
Fatty acid biosynthesis, elongation (M00083)
